412419.20 (emmamglass/Bacterial_Pathogens_GENRE_Database): Histidine metabolism
Organism: Borrelia duttonii Ly
5 reactions.
The model file names no subsystems; reactions are grouped by the subsystem or pathway that their identifiers have in BiGG, VMH, KEGG or MetaCyc, so a group may be only a fragment of its pathway.

- H2O + Phosphoribosyl-AMP ⇌ phosphoribosylformiminoaicar-phosphate in the cytosol. 1-(5-phospho-D-ribosyl)-AMP 1,6-hydrolase (EC 3.5.4.19), no gene assigned.
- phosphoribosylformiminoaicar-phosphate ⇌ phosphoribulosylformimino-AICAR-phosphate in the cytosol. N-(5'-Phospho-D-Ribosylformimino)-5-Amino-1- (5''-Phospho-D-Ribosyl)-4-Imidazolecarboxamide Ketol-Isomerase (EC 5.3.1.16), no gene assigned.
- phosphoribulosylformimino-AICAR-phosphate + L-Glutamine → D-erythro-imidazol-glycerol-phosphate + L-Glutamate + H+ + AICAR in the cytosol. Imidazole-glycerol-3-phosphate synthase (EC 2.4.2.-, 4.1.3.-, 4.3.2.10), no gene assigned.
- D-erythro-imidazol-glycerol-phosphate → H2O + imidazole acetol-phosphate in the cytosol. D-erythro-1-(Imidazol-4-yl)glycerol 3-phosphate hydro-lyase (EC 4.2.1.19), no gene assigned.
- H+ + L-Histidine → Histamine + CO2 in the cytosol. L-Histidine Carboxy-Lyase (Histamine-Forming) (EC 4.1.1.22, 4.1.1.28), no gene assigned.